370_genome (pavan-kumar-s/community_modelling): L-isoleucine biosynthesis V
Organism: an organism or community that the file does not name
6 reactions and 2 genes.

1. Acetate:CoA ligase (AMP-forming), EC 6.2.1.1
   ATP + CoA + Acetate → H+ + AMP + PPi + Acetyl-CoA  (cytosol)
   KEGG R00235; MetaNetX MNXR95413

2. ATP:acetate adenylyltransferase, EC 6.2.1.1
   ATP + Acetate → PPi + Acetyl adenylate  (cytosol)
   KEGG R00316; MetaNetX MNXR105307

3. acetyl adenylate:CoA acetyltransferase, EC 6.2.1.1
   CoA + Acetyl adenylate → H+ + AMP + Acetyl-CoA  (cytosol)
   KEGG R00236; MetaNetX MNXR105304

4. L-Leucine:2-oxoglutarate aminotransferase, EC 2.6.1.42
   2-Oxoglutarate + L-Leucine ⇌ L-Glutamate + 4MOP  (cytosol)
   Genes: NODE_1_553778_554845 or NODE_1_156009_157103
   KEGG R01090; MetaNetX MNXR96229

5. L-Valine:2-oxoglutarate aminotransferase, EC 2.6.1.42
   2-Oxoglutarate + L-Valine ⇌ L-Glutamate + 3-Methyl-2-oxobutanoate  (cytosol)
   Genes: NODE_1_553778_554845 or NODE_1_156009_157103
   KEGG R01214; MetaNetX MNXR96230

6. L-Isoleucine:2-oxoglutarate aminotransferase, EC 2.6.1.42
   2-Oxoglutarate + L-Isoleucine ⇌ L-Glutamate + 3MOP  (cytosol)
   Genes: NODE_1_553778_554845 or NODE_1_156009_157103
   KEGG R02199; MetaNetX MNXR96228